Pathway: Biosynthesis of secondary metabolites - Enterobacter sp. R4-368 (part 1 of 3)
KEGG pathway enr01110
Organism: Enterobacter sp. R4-368 (Prokaryotes > Bacteria > Enterobacteria > Enterobacter)
Projected from a reference pathway through KEGG orthologs, so not all of it need apply to this organism.
Class: Pathway map

## Heme biosynthesis, plants and bacteria, glutamate => heme (module M00121, complete in this genome)
1) L-Glutamate <=> L-Glutamyl-tRNA(Glu). tRNA(Glu) + L-Glutamate + ATP <=> L-Glutamyl-tRNA(Glu) + Diphosphate + AMP (R05578, EC 6.1.1.17). Catalysed by glutamyl-tRNA synthetase: gltX (H650_07930).
2) L-Glutamyl-tRNA(Glu) <=> (S)-4-Amino-5-oxopentanoate. L-Glutamyl-tRNA(Glu) + NADPH + H+ <=> (S)-4-Amino-5-oxopentanoate + tRNA(Glu) + NADP+ (R04109, EC 1.2.1.70). Catalysed by glutamyl-tRNA reductase: hemA (H650_01565).
3) (S)-4-Amino-5-oxopentanoate <=> 5-Aminolevulinate. 5-Aminolevulinate <=> (S)-4-Amino-5-oxopentanoate (R02272, EC 5.4.3.8). Catalysed by glutamate-1-semialdehyde 2,1-aminomutase: H650_19560.
4) 5-Aminolevulinate <=> Porphobilinogen. 2 5-Aminolevulinate <=> Porphobilinogen + 2 H2O (R00036, EC 4.2.1.24). Catalysed by porphobilinogen synthase: H650_20300.
5) Porphobilinogen <=> Hydroxymethylbilane. 4 Porphobilinogen + H2O <=> Hydroxymethylbilane + 4 Ammonia (R00084, EC 2.5.1.61). Catalysed by hydroxymethylbilane synthase: hemC (H650_16165).
6) Hydroxymethylbilane <=> Uroporphyrinogen III. Hydroxymethylbilane <=> Uroporphyrinogen III + H2O (R03165, EC 4.2.1.75). Catalysed by uroporphyrinogen-III synthase: hemD (H650_16160).
7) Uroporphyrinogen III <=> Coproporphyrinogen III. Uroporphyrinogen III <=> Coproporphyrinogen III + 4 CO2 (R03197, EC 4.1.1.37). Catalysed by uroporphyrinogen decarboxylase: hemE (H650_16570).
8) Coproporphyrinogen III <=> Protoporphyrinogen IX. Coproporphyrinogen III + Oxygen <=> Protoporphyrinogen IX + 2 CO2 + 2 H2O (R03220, EC 1.3.3.3). Catalysed by coproporphyrinogen III oxidase: H650_08070. Alternatively: Coproporphyrinogen III + 2 S-Adenosyl-L-methionine <=> Protoporphyrinogen IX + 2 CO2 + 2 L-Methionine + 2 5'-Deoxyadenosine (R06895, EC 1.3.98.3). Catalysed by oxygen-independent coproporphyrinogen III oxidase: H650_02860, H650_15340.
9) Protoporphyrinogen IX => Protoporphyrin. Protoporphyrinogen IX + 3 Quinone <=> Protoporphyrin + 3 Hydroquinone (R09489, EC 1.3.5.3). Catalysed by menaquinone-dependent protoporphyrinogen oxidase: hemG (H650_16385). Alternatively: Protoporphyrinogen IX + 3 Acceptor <=> Protoporphyrin + 3 Reduced acceptor (R12605, EC 1.3.99.-). Catalysed by protoporphyrinogen IX oxidase: H650_03940.
10) Protoporphyrin <=> Heme. Protoporphyrin + Fe2+ <=> Heme + 2 H+ (R00310, EC 4.98.1.1). Catalysed by protoporphyrin/coproporphyrin ferrochelatase: H650_20975.

## Valine/isoleucine biosynthesis, pyruvate => valine / 2-oxobutanoate => isoleucine (module M00019, complete in this genome)
1) Pyruvate <=> (S)-2-Acetolactate. (S)-2-Acetolactate + CO2 <=> 2 Pyruvate (R00226, EC 2.2.1.6). Catalysed by acetolactate synthase I/II/III large subunit: H650_11320, H650_14815, H650_16000, H650_19220; acetolactate synthase I/III small subunit: H650_14810, ilvH (H650_19225); acetolactate synthase II small subunit: ilvM (H650_16005).
2) (S)-2-Acetolactate <=> 3-Hydroxy-3-methyl-2-oxobutanoic acid (R05071, EC 1.1.1.86). Catalysed by ketol-acid reductoisomerase: H650_16030.
3) 3-Hydroxy-3-methyl-2-oxobutanoic acid <=> (R)-2,3-Dihydroxy-3-methylbutanoate. (R)-2,3-Dihydroxy-3-methylbutanoate + NADP+ <=> 3-Hydroxy-3-methyl-2-oxobutanoic acid + NADPH + H+ (R04440, EC 1.1.1.86). Catalysed by ketol-acid reductoisomerase: H650_16030.
  Alternative to steps 2-3: (S)-2-Acetolactate => (R)-2,3-Dihydroxy-3-methylbutanoate. (R)-2,3-Dihydroxy-3-methylbutanoate + NADP+ <=> (S)-2-Acetolactate + NADPH + H+ (R04439, EC 1.1.1.86). Catalysed by ketol-acid reductoisomerase: H650_16030.
4) (R)-2,3-Dihydroxy-3-methylbutanoate <=> 3-Methyl-2-oxobutanoic acid. (R)-2,3-Dihydroxy-3-methylbutanoate <=> 3-Methyl-2-oxobutanoic acid + H2O (R04441, EC 4.2.1.9). Catalysed by dihydroxy-acid dehydratase: H650_16015.
5) 3-Methyl-2-oxobutanoic acid <=> L-Valine. L-Valine + 2-Oxoglutarate <=> 3-Methyl-2-oxobutanoic acid + L-Glutamate (R01214, EC 2.6.1.42). Catalysed by branched-chain amino acid aminotransferase: H650_16010.
6) New starting compound: 2-Oxobutanoate <=> (S)-2-Aceto-2-hydroxybutanoate. Pyruvate + 2-Oxobutanoate <=> (S)-2-Aceto-2-hydroxybutanoate + CO2 (R08648, EC 2.2.1.6). Catalysed by acetolactate synthase I/II/III large subunit: H650_11320, H650_14815, H650_16000, H650_19220; acetolactate synthase I/III small subunit: H650_14810, ilvH; acetolactate synthase II small subunit: ilvM.
7) (S)-2-Aceto-2-hydroxybutanoate <=> (R)-3-Hydroxy-3-methyl-2-oxopentanoate (R05069, EC 1.1.1.86). Catalysed by ketol-acid reductoisomerase: H650_16030.
8) (R)-3-Hydroxy-3-methyl-2-oxopentanoate <=> (R)-2,3-Dihydroxy-3-methylpentanoate. (R)-2,3-Dihydroxy-3-methylpentanoate + NADP+ <=> (R)-3-Hydroxy-3-methyl-2-oxopentanoate + NADPH + H+ (R05068, EC 1.1.1.86). Catalysed by ketol-acid reductoisomerase: H650_16030.
9) (R)-2,3-Dihydroxy-3-methylpentanoate <=> (S)-3-Methyl-2-oxopentanoic acid. (R)-2,3-Dihydroxy-3-methylpentanoate <=> (S)-3-Methyl-2-oxopentanoic acid + H2O (R05070, EC 4.2.1.9). Catalysed by dihydroxy-acid dehydratase: H650_16015.
10) (S)-3-Methyl-2-oxopentanoic acid <=> L-Isoleucine. L-Isoleucine + 2-Oxoglutarate <=> (S)-3-Methyl-2-oxopentanoic acid + L-Glutamate (R02199, EC 2.6.1.42). Catalysed by branched-chain amino acid aminotransferase: H650_16010.

## Histidine biosynthesis, PRPP => histidine (module M00026, complete in this genome)
1) 5-Phospho-alpha-D-ribose 1-diphosphate <=> 1-(5-Phospho-D-ribosyl)-ATP. 1-(5-Phospho-D-ribosyl)-ATP + Diphosphate <=> ATP + 5-Phospho-alpha-D-ribose 1-diphosphate (R01071, EC 2.4.2.17). Catalysed by ATP phosphoribosyltransferase: hisG (H650_05915).
2) 1-(5-Phospho-D-ribosyl)-ATP <=> Phosphoribosyl-AMP. 1-(5-Phospho-D-ribosyl)-ATP + H2O <=> Phosphoribosyl-AMP + Diphosphate (R04035, EC 3.6.1.31). Catalysed by phosphoribosyl-AMP cyclohydrolase / phosphoribosyl-ATP pyrophosphohydrolase: H650_05950.
3) Phosphoribosyl-AMP <=> 5-(5-Phospho-D-ribosylaminoformimino)-1-(5-phosphoribosyl)-imidazole-4-carboxamide. Phosphoribosyl-AMP + H2O <=> 5-(5-Phospho-D-ribosylaminoformimino)-1-(5-phosphoribosyl)-imidazole-4-carboxamide (R04037, EC 3.5.4.19). Catalysed by phosphoribosyl-AMP cyclohydrolase / phosphoribosyl-ATP pyrophosphohydrolase: H650_05950.
4) 5-(5-Phospho-D-ribosylaminoformimino)-1-(5-phosphoribosyl)-imidazole-4-carboxamide <=> N-(5'-Phospho-D-1'-ribulosylformimino)-5-amino-1-(5''-phospho-D-ribosyl)-4-imidazolecarboxamide (R04640, EC 5.3.1.16). Catalysed by phosphoribosylformimino-5-aminoimidazole carboxamide ribotide isomerase: H650_05940.
5) N-(5'-Phospho-D-1'-ribulosylformimino)-5-amino-1-(5''-phospho-D-ribosyl)-4-imidazolecarboxamide <=> D-erythro-1-(Imidazol-4-yl)glycerol 3-phosphate. N-(5'-Phospho-D-1'-ribulosylformimino)-5-amino-1-(5''-phospho-D-ribosyl)-4-imidazolecarboxamide + L-Glutamine <=> D-erythro-1-(Imidazol-4-yl)glycerol 3-phosphate + 1-(5'-Phosphoribosyl)-5-amino-4-imidazolecarboxamide + L-Glutamate (R04558, EC 4.3.2.10). Catalysed by imidazole glycerol-phosphate synthase subunit HisF: H650_05945; imidazole glycerol-phosphate synthase subunit HisH: hisH (H650_05935).
6) D-erythro-1-(Imidazol-4-yl)glycerol 3-phosphate <=> 3-(Imidazol-4-yl)-2-oxopropyl phosphate. D-erythro-1-(Imidazol-4-yl)glycerol 3-phosphate <=> 3-(Imidazol-4-yl)-2-oxopropyl phosphate + H2O (R03457, EC 4.2.1.19). Catalysed by imidazoleglycerol-phosphate dehydratase / histidinol-phosphatase: H650_05930.
7) 3-(Imidazol-4-yl)-2-oxopropyl phosphate <=> L-Histidinol phosphate. L-Histidinol phosphate + 2-Oxoglutarate <=> 3-(Imidazol-4-yl)-2-oxopropyl phosphate + L-Glutamate (R03243, EC 2.6.1.9). Catalysed by histidinol-phosphate aminotransferase: H650_05925.
8) L-Histidinol phosphate <=> L-Histidinol. L-Histidinol phosphate + H2O <=> L-Histidinol + Orthophosphate (R03013, EC 3.1.3.15). Catalysed by imidazoleglycerol-phosphate dehydratase / histidinol-phosphatase: H650_05930.
9) L-Histidinol <=> L-Histidinal. L-Histidinol + NAD+ <=> L-Histidinal + NADH + H+ (R03012, EC 1.1.1.23). Catalysed by histidinol dehydrogenase: hisD (H650_05920).
10) L-Histidinal <=> L-Histidine. L-Histidinal + H2O + NAD+ <=> L-Histidine + NADH + H+ (R01163, EC 1.1.1.23). Catalysed by histidinol dehydrogenase: hisD.

## Riboflavin biosynthesis, plants and bacteria, GTP => riboflavin/FMN/FAD (module M00125, complete in this genome)
1) GTP <=> 2,5-Diamino-6-(5-phospho-D-ribosylamino)pyrimidin-4(3H)-one. GTP + 4 H2O <=> Formate + 2,5-Diamino-6-(5-phospho-D-ribosylamino)pyrimidin-4(3H)-one + 2 Orthophosphate (R00425, EC 3.5.4.25). Catalysed by GTP cyclohydrolase II: ribA (H650_01925).
2) 2,5-Diamino-6-(5-phospho-D-ribosylamino)pyrimidin-4(3H)-one <=> 5-Amino-6-(5'-phosphoribosylamino)uracil. 2,5-Diamino-6-(5-phospho-D-ribosylamino)pyrimidin-4(3H)-one + H2O <=> 5-Amino-6-(5'-phosphoribosylamino)uracil + Ammonia (R03459, EC 3.5.4.26). Catalysed by diaminohydroxyphosphoribosylaminopyrimidine deaminase / 5-amino-6-(5-phosphoribosylamino)uracil reductase: ribD (H650_20560).
3) 5-Amino-6-(5'-phosphoribosylamino)uracil <=> 5-Amino-6-(5'-phospho-D-ribitylamino)uracil. 5-Amino-6-(5'-phospho-D-ribitylamino)uracil + NADP+ <=> 5-Amino-6-(5'-phosphoribosylamino)uracil + NADPH + H+ (R03458, EC 1.1.1.193). Catalysed by diaminohydroxyphosphoribosylaminopyrimidine deaminase / 5-amino-6-(5-phosphoribosylamino)uracil reductase: ribD.
4) 5-Amino-6-(5'-phospho-D-ribitylamino)uracil <=> 5-Amino-6-(1-D-ribitylamino)uracil. 5-Amino-6-(5'-phospho-D-ribitylamino)uracil + H2O <=> 5-Amino-6-(1-D-ribitylamino)uracil + Orthophosphate (R07280, EC 3.1.3.104). Catalysed by FMN hydrolase / 5-amino-6-(5-phospho-D-ribitylamino)uracil phosphatase: H650_16200.
5) New starting compound: D-Ribulose 5-phosphate <=> L-3,4-Dihydroxybutan-2-one 4-phosphate. D-Ribulose 5-phosphate <=> L-3,4-Dihydroxybutan-2-one 4-phosphate + Formate (R07281, EC 4.1.99.12). Catalysed by 3,4-dihydroxy 2-butanone 4-phosphate synthase: ribB (H650_11685).
6) 5-Amino-6-(1-D-ribitylamino)uracil + L-3,4-Dihydroxybutan-2-one 4-phosphate <=> 6,7-Dimethyl-8-(D-ribityl)lumazine. 5-Amino-6-(1-D-ribitylamino)uracil + L-3,4-Dihydroxybutan-2-one 4-phosphate <=> 6,7-Dimethyl-8-(D-ribityl)lumazine + 2 H2O + Orthophosphate (R04457, EC 2.5.1.78). Catalysed by 6,7-dimethyl-8-ribityllumazine synthase: ribH (H650_20565).
7) 6,7-Dimethyl-8-(D-ribityl)lumazine <=> Riboflavin. 2 6,7-Dimethyl-8-(D-ribityl)lumazine <=> Riboflavin + 5-Amino-6-(1-D-ribitylamino)uracil (R00066, EC 2.5.1.9). Catalysed by riboflavin synthase: H650_04095.
8) Riboflavin <=> FMN. ATP + Riboflavin <=> ADP + FMN (R00549, EC 2.7.1.26). Catalysed by riboflavin kinase / FMN adenylyltransferase: H650_19015.
9) FMN <=> FAD. ATP + FMN <=> Diphosphate + FAD (R00161, EC 2.7.7.2). Catalysed by riboflavin kinase / FMN adenylyltransferase: H650_19015.

## Menaquinone biosynthesis, chorismate (+ polyprenyl-PP) => menaquinol (module M00116, complete in this genome)
1) Chorismate <=> Isochorismate (R01717, EC 5.4.4.2). Catalysed by isochorismate synthase: H650_21610; menaquinone-specific isochorismate synthase: H650_07225.
2) Isochorismate <=> 2-Succinyl-5-enolpyruvyl-6-hydroxy-3-cyclohexene-1-carboxylate. Isochorismate + 2-Oxoglutarate <=> 2-Succinyl-5-enolpyruvyl-6-hydroxy-3-cyclohexene-1-carboxylate + CO2 (R08165, EC 2.2.1.9). Catalysed by 2-succinyl-5-enolpyruvyl-6-hydroxy-3-cyclohexene-1-carboxylate synthase: H650_07220.
3) 2-Succinyl-5-enolpyruvyl-6-hydroxy-3-cyclohexene-1-carboxylate <=> (1R,6R)-6-Hydroxy-2-succinylcyclohexa-2,4-diene-1-carboxylate. 2-Succinyl-5-enolpyruvyl-6-hydroxy-3-cyclohexene-1-carboxylate <=> (1R,6R)-6-Hydroxy-2-succinylcyclohexa-2,4-diene-1-carboxylate + Pyruvate (R08166, EC 4.2.99.20). Catalysed by 2-succinyl-6-hydroxy-2,4-cyclohexadiene-1-carboxylate synthase: H650_07215.
4) (1R,6R)-6-Hydroxy-2-succinylcyclohexa-2,4-diene-1-carboxylate <=> 2-Succinylbenzoate. 2-Succinylbenzoate + H2O <=> (1R,6R)-6-Hydroxy-2-succinylcyclohexa-2,4-diene-1-carboxylate (R04031, EC 4.2.1.113). Catalysed by o-succinylbenzoate synthase: H650_07205.
5) 2-Succinylbenzoate <=> 2-Succinylbenzoyl-CoA. ATP + 2-Succinylbenzoate + CoA <=> AMP + Diphosphate + 2-Succinylbenzoyl-CoA (R04030, EC 6.2.1.26). Catalysed by o-succinylbenzoate---CoA ligase: H650_07200.
6) 2-Succinylbenzoyl-CoA <=> 1,4-Dihydroxy-2-naphthoyl-CoA. 2-Succinylbenzoyl-CoA <=> 1,4-Dihydroxy-2-naphthoyl-CoA + H2O (R07263, EC 4.1.3.36). Catalysed by naphthoate synthase: H650_07210.
7) 1,4-Dihydroxy-2-naphthoyl-CoA <=> 1,4-Dihydroxy-2-naphthoate. 1,4-Dihydroxy-2-naphthoyl-CoA + H2O <=> 1,4-Dihydroxy-2-naphthoate + CoA (R07262, EC 3.1.2.28). Catalysed by 1,4-dihydroxy-2-naphthoyl-CoA hydrolase: H650_04195.
8) 1,4-Dihydroxy-2-naphthoate + all-trans-Polyprenyl diphosphate <=> Demethylmenaquinol. all-trans-Polyprenyl diphosphate + 1,4-Dihydroxy-2-naphthoate <=> Demethylmenaquinol + Diphosphate + CO2 (R10757, EC 2.5.1.74). Catalysed by 1,4-dihydroxy-2-naphthoate polyprenyltransferase: H650_15770.
9) Demethylmenaquinol <=> Menaquinol. Demethylmenaquinol + S-Adenosyl-L-methionine <=> Menaquinol + S-Adenosyl-L-homocysteine (R09736, EC 2.1.1.163). Catalysed by demethylmenaquinone methyltransferase / 2-methoxy-6-polyprenyl-1,4-benzoquinol methylase: ubiE (H650_16310).

## Ubiquinone biosynthesis, prokaryotes, chorismate (+ polyprenyl-PP) => ubiquinol (module M00117, complete in this genome)
1) Chorismate <=> 4-Hydroxybenzoate. 4-Hydroxybenzoate + Pyruvate <=> Chorismate (R01302, EC 4.1.3.40). Catalysed by chorismate lyase: ubiC (H650_16830).
2) 4-Hydroxybenzoate + all-trans-Polyprenyl diphosphate <=> 4-Hydroxy-3-polyprenylbenzoate. all-trans-Polyprenyl diphosphate + 4-Hydroxybenzoate <=> 4-Hydroxy-3-polyprenylbenzoate + Diphosphate (R05000, EC 2.5.1.39). Catalysed by 4-hydroxybenzoate polyprenyltransferase: H650_00185, ubiA (H650_16835).
3) 4-Hydroxy-3-polyprenylbenzoate <=> 2-Polyprenylphenol. 2-Polyprenylphenol + CO2 <=> 4-Hydroxy-3-polyprenylbenzoate (R04985, EC 4.1.1.98). Catalysed by 4-hydroxy-3-polyprenylbenzoate decarboxylase: H650_16350; flavin prenyltransferase: H650_07455, H650_10755.
4) 2-Polyprenylphenol <=> 2-Polyprenyl-6-hydroxyphenol. 2-Polyprenylphenol + NADPH + H+ + Oxygen <=> 2-Polyprenyl-6-hydroxyphenol + NADP+ + H2O (R08768, EC 1.14.13.240). Catalysed by 2-polyprenylphenol 6-hydroxylase: H650_10850.
5) 2-Polyprenyl-6-hydroxyphenol <=> 2-Polyprenyl-6-methoxyphenol. 2-Polyprenyl-6-hydroxyphenol + S-Adenosyl-L-methionine <=> 2-Polyprenyl-6-methoxyphenol + S-Adenosyl-L-homocysteine (R08769, EC 2.1.1.222). Catalysed by 2-polyprenyl-6-hydroxyphenyl methylase / 3-demethylubiquinone-9 3-methyltransferase: H650_07140.
6) 2-Polyprenyl-6-methoxyphenol <=> 2-Methoxy-6-all-trans-polyprenyl-1,4-benzoquinol. 2-Polyprenyl-6-methoxyphenol + Oxygen <=> 2-Methoxy-6-all-trans-polyprenyl-1,4-benzoquinol + H2O (R12658, EC 1.14.13.-). Catalysed by 2-octaprenyl-6-methoxyphenol hydroxylase: H650_10855.
7) 2-Methoxy-6-all-trans-polyprenyl-1,4-benzoquinol <=> 5-Methoxy-2-methyl-3-(all-trans-polyprenyl)benzene-1,4-diol. S-Adenosyl-L-methionine + 2-Methoxy-6-all-trans-polyprenyl-1,4-benzoquinol <=> S-Adenosyl-L-homocysteine + 5-Methoxy-2-methyl-3-(all-trans-polyprenyl)benzene-1,4-diol (R09737, EC 2.1.1.201). Catalysed by demethylmenaquinone methyltransferase / 2-methoxy-6-polyprenyl-1,4-benzoquinol methylase: ubiE.
8) 5-Methoxy-2-methyl-3-(all-trans-polyprenyl)benzene-1,4-diol <=> 3-Demethylubiquinol. 5-Methoxy-2-methyl-3-(all-trans-polyprenyl)benzene-1,4-diol + Reduced acceptor + Oxygen <=> 3-Demethylubiquinol + Acceptor + H2O (R12067, EC 1.14.99.60). Catalysed by 3-demethoxyubiquinol 3-hydroxylase: ubiF (H650_22110).
9) 3-Demethylubiquinol <=> Ubiquinol. S-Adenosyl-L-methionine + 3-Demethylubiquinol <=> S-Adenosyl-L-homocysteine + Ubiquinol (R12657, EC 2.1.1.64). Catalysed by 2-polyprenyl-6-hydroxyphenyl methylase / 3-demethylubiquinone-9 3-methyltransferase: H650_07140.

## C5 isoprenoid biosynthesis, non-mevalonate pathway (module M00096, complete in this genome)
1) D-Glyceraldehyde 3-phosphate + Pyruvate <=> 1-Deoxy-D-xylulose 5-phosphate. Pyruvate + D-Glyceraldehyde 3-phosphate <=> 1-Deoxy-D-xylulose 5-phosphate + CO2 (R05636, EC 2.2.1.7). Catalysed by 1-deoxy-D-xylulose-5-phosphate synthase: H650_20590.
2) 1-Deoxy-D-xylulose 5-phosphate <=> 2-C-Methyl-D-erythritol 4-phosphate. 2-C-Methyl-D-erythritol 4-phosphate + NADP+ <=> 1-Deoxy-D-xylulose 5-phosphate + NADPH + H+ (R05688, EC 1.1.1.267). Catalysed by 1-deoxy-D-xylulose-5-phosphate reductoisomerase: H650_19645.
3) 2-C-Methyl-D-erythritol 4-phosphate <=> 4-(Cytidine 5'-diphospho)-2-C-methyl-D-erythritol. 2-C-Methyl-D-erythritol 4-phosphate + CTP <=> 4-(Cytidine 5'-diphospho)-2-C-methyl-D-erythritol + Diphosphate (R05633, EC 2.7.7.60). Catalysed by 2-C-methyl-D-erythritol 4-phosphate cytidylyltransferase: H650_10200.
4) 4-(Cytidine 5'-diphospho)-2-C-methyl-D-erythritol <=> 2-Phospho-4-(cytidine 5'-diphospho)-2-C-methyl-D-erythritol. 4-(Cytidine 5'-diphospho)-2-C-methyl-D-erythritol + ATP <=> 2-Phospho-4-(cytidine 5'-diphospho)-2-C-methyl-D-erythritol + ADP (R05634, EC 2.7.1.148). Catalysed by 4-diphosphocytidyl-2-C-methyl-D-erythritol kinase: H650_01555.
5) 2-Phospho-4-(cytidine 5'-diphospho)-2-C-methyl-D-erythritol <=> 2-C-Methyl-D-erythritol 2,4-cyclodiphosphate. 2-Phospho-4-(cytidine 5'-diphospho)-2-C-methyl-D-erythritol <=> 2-C-Methyl-D-erythritol 2,4-cyclodiphosphate + CMP (R05637, EC 4.6.1.12). Catalysed by 2-C-methyl-D-erythritol 2,4-cyclodiphosphate synthase: ispF (H650_10195).
6) 2-C-Methyl-D-erythritol 2,4-cyclodiphosphate <=> 1-Hydroxy-2-methyl-2-butenyl 4-diphosphate. 2-C-Methyl-D-erythritol 2,4-cyclodiphosphate + 2 Reduced ferredoxin <=> 1-Hydroxy-2-methyl-2-butenyl 4-diphosphate + H2O + 2 Oxidized ferredoxin (R08689, EC 1.17.7.1). Catalysed by (E)-4-hydroxy-3-methylbut-2-enyl-diphosphate synthase: H650_08380. Alternatively: 1-Hydroxy-2-methyl-2-butenyl 4-diphosphate + H2O + Oxidized flavodoxin <=> 2-C-Methyl-D-erythritol 2,4-cyclodiphosphate + Reduced flavodoxin (R10859, EC 1.17.7.3). Catalysed by (E)-4-hydroxy-3-methylbut-2-enyl-diphosphate synthase: H650_08380.
7) 1-Hydroxy-2-methyl-2-butenyl 4-diphosphate <=> Isopentenyl diphosphate. 1-Hydroxy-2-methyl-2-butenyl 4-diphosphate + 2 Reduced ferredoxin + 2 H+ <=> Isopentenyl diphosphate + 2 Oxidized ferredoxin + H2O (R05884, EC 1.17.7.4). Catalysed by 4-hydroxy-3-methylbut-2-en-1-yl diphosphate reductase: ispH (H650_19035).
8) Isopentenyl diphosphate <=> Dimethylallyl diphosphate (R01123, EC 5.3.3.2). Catalysed by isopentenyl-diphosphate Delta-isomerase: H650_10765.

## Siroheme biosynthesis, glutamyl-tRNA => siroheme (module M00846, complete in this genome)
1) L-Glutamyl-tRNA(Glu) <=> (S)-4-Amino-5-oxopentanoate. Reaction R04109 (hemA), as in step 2 of module M00121.
2) (S)-4-Amino-5-oxopentanoate <=> 5-Aminolevulinate. Reaction R02272 (H650_19560), as in step 3 of module M00121.
3) 5-Aminolevulinate <=> Porphobilinogen. Reaction R00036 (H650_20300), as in step 4 of module M00121.
4) Porphobilinogen <=> Hydroxymethylbilane. Reaction R00084 (hemC), as in step 5 of module M00121.
5) Hydroxymethylbilane <=> Uroporphyrinogen III. Reaction R03165 (hemD), as in step 6 of module M00121.
6) Uroporphyrinogen III <=> Precorrin 2. 2 S-Adenosyl-L-methionine + Uroporphyrinogen III <=> 2 S-Adenosyl-L-homocysteine + Precorrin 2 (R03194, EC 2.1.1.107). Catalysed by uroporphyrin-III C-methyltransferase / precorrin-2 dehydrogenase / sirohydrochlorin ferrochelatase: H650_10230, cysG (H650_13315); uroporphyrin-III C-methyltransferase: H650_16155.
7) Precorrin 2 <=> Sirohydrochlorin. Precorrin 2 + NAD+ <=> Sirohydrochlorin + NADH + H+ (R03947, EC 1.3.1.76). Catalysed by uroporphyrin-III C-methyltransferase / precorrin-2 dehydrogenase / sirohydrochlorin ferrochelatase: H650_10230, cysG.
8) Sirohydrochlorin <=> Siroheme. Siroheme + 2 H+ <=> Fe2+ + Sirohydrochlorin (R02864, EC 4.99.1.4). Catalysed by uroporphyrin-III C-methyltransferase / precorrin-2 dehydrogenase / sirohydrochlorin ferrochelatase: H650_10230, cysG.

## Ubiquinone biosynthesis, O2-independent, prokaryotes, chorismate (+ polyprenyl-PP) => ubiquinol (module M00989, complete in this genome)
1) Chorismate <=> 4-Hydroxybenzoate. Reaction R01302 (ubiC), as in step 1 of module M00117.
2) 4-Hydroxybenzoate + all-trans-Polyprenyl diphosphate <=> 4-Hydroxy-3-polyprenylbenzoate. Reaction R05000 (H650_00185, ubiA), as in step 2 of module M00117.
3) 4-Hydroxy-3-polyprenylbenzoate <=> 2-Polyprenylphenol. Reaction R04985 (H650_16350, H650_07455, H650_10755), as in step 3 of module M00117.
4) 2-Polyprenylphenol <=> 2-Polyprenyl-6-hydroxyphenol. 2-Polyprenylphenol + Prephenate + Acceptor <=> 2-Polyprenyl-6-hydroxyphenol + Phenylpyruvate + CO2 + Reduced acceptor (R13439, EC 1.97.1.15). Catalysed by 2-(all-trans-polyprenyl)phenol 6-hydroxylase (prephenate) UbiU: H650_12275; 2-(all-trans-polyprenyl)phenol 6-hydroxylase (prephenate) UbiV: H650_12280.
5) 2-Polyprenyl-6-hydroxyphenol <=> 2-Polyprenyl-6-methoxyphenol. Reaction R08769 (H650_07140), as in step 5 of module M00117.
6) 2-Polyprenyl-6-methoxyphenol <=> 2-Methoxy-6-all-trans-polyprenyl-1,4-benzoquinol. 2-Polyprenyl-6-methoxyphenol + Prephenate + Acceptor <=> 2-Methoxy-6-all-trans-polyprenyl-1,4-benzoquinol + Phenylpyruvate + CO2 + Reduced acceptor (R13440, EC 1.97.1.15). Catalysed by 2-(all-trans-polyprenyl)phenol 6-hydroxylase (prephenate) UbiU: H650_12275; 2-(all-trans-polyprenyl)phenol 6-hydroxylase (prephenate) UbiV: H650_12280.
7) 2-Methoxy-6-all-trans-polyprenyl-1,4-benzoquinol <=> 5-Methoxy-2-methyl-3-(all-trans-polyprenyl)benzene-1,4-diol. Reaction R09737 (ubiE), as in step 7 of module M00117.
8) 5-Methoxy-2-methyl-3-(all-trans-polyprenyl)benzene-1,4-diol <=> 3-Demethylubiquinol. 5-Methoxy-2-methyl-3-(all-trans-polyprenyl)benzene-1,4-diol + Prephenate + Acceptor <=> 3-Demethylubiquinol + Phenylpyruvate + CO2 + Reduced acceptor (R13441, EC 1.97.1.15). Catalysed by 2-(all-trans-polyprenyl)phenol 6-hydroxylase (prephenate) UbiU: H650_12275; 2-(all-trans-polyprenyl)phenol 6-hydroxylase (prephenate) UbiV: H650_12280.
9) 3-Demethylubiquinol <=> Ubiquinol. Reaction R12657 (H650_07140), as in step 9 of module M00117.

## Shikimate pathway, phosphoenolpyruvate + erythrose-4P => chorismate (module M00022, complete in this genome)
1) Phosphoenolpyruvate + D-Erythrose 4-phosphate <=> 2-Dehydro-3-deoxy-D-arabino-heptonate 7-phosphate. Phosphoenolpyruvate + D-Erythrose 4-phosphate + H2O <=> 2-Dehydro-3-deoxy-D-arabino-heptonate 7-phosphate + Orthophosphate (R01826, EC 2.5.1.54). Catalysed by 3-deoxy-7-phosphoheptulonate synthase: H650_04235, H650_08770, H650_22465.
2) 2-Dehydro-3-deoxy-D-arabino-heptonate 7-phosphate <=> 3-Dehydroquinate. 2-Dehydro-3-deoxy-D-arabino-heptonate 7-phosphate <=> 3-Dehydroquinate + Orthophosphate (R03083, EC 4.2.3.4). Catalysed by 3-dehydroquinate synthase: aroB (H650_13345).
3) 3-Dehydroquinate <=> 3-Dehydroshikimate. 3-Dehydroquinate <=> 3-Dehydroshikimate + H2O (R03084, EC 4.2.1.10). Catalysed by 3-dehydroquinate dehydratase II: H650_12750.
4) 3-Dehydroshikimate <=> Shikimate. Shikimate + NADP+ <=> 3-Dehydroshikimate + NADPH + H+ (R02413, EC 1.1.1.25). Catalysed by shikimate dehydrogenase: H650_12875.
5) Shikimate <=> Shikimate 3-phosphate. ATP + Shikimate <=> ADP + Shikimate 3-phosphate (R02412, EC 2.7.1.71). Catalysed by shikimate kinase: aroK (H650_13350), aroL (H650_20380).
6) Shikimate 3-phosphate <=> 5-O-(1-Carboxyvinyl)-3-phosphoshikimate. Phosphoenolpyruvate + Shikimate 3-phosphate <=> Orthophosphate + 5-O-(1-Carboxyvinyl)-3-phosphoshikimate (R03460, EC 2.5.1.19). Catalysed by 3-phosphoshikimate 1-carboxyvinyltransferase: H650_00275, H650_23370.
7) 5-O-(1-Carboxyvinyl)-3-phosphoshikimate <=> Chorismate. 5-O-(1-Carboxyvinyl)-3-phosphoshikimate <=> Chorismate + Orthophosphate (R01714, EC 4.2.3.5). Catalysed by chorismate synthase: H650_07550.

## Tryptophan biosynthesis, chorismate => tryptophan (module M00023, complete in this genome)
1) Chorismate <=> Anthranilate. Chorismate + Ammonia <=> Anthranilate + Pyruvate + H2O (R00985, EC 4.1.3.27). Catalysed by anthranilate synthase component I: H650_01860; anthranilate synthase/phosphoribosyltransferase: H650_01855. Alternatively: Chorismate + L-Glutamine <=> Anthranilate + Pyruvate + L-Glutamate (R00986, EC 4.1.3.27). Catalysed by anthranilate synthase component I: H650_01860; anthranilate synthase/phosphoribosyltransferase: H650_01855.
2) Anthranilate <=> N-(5-Phospho-D-ribosyl)anthranilate. N-(5-Phospho-D-ribosyl)anthranilate + Diphosphate <=> Anthranilate + 5-Phospho-alpha-D-ribose 1-diphosphate (R01073, EC 2.4.2.18). Catalysed by anthranilate synthase/phosphoribosyltransferase: H650_01855.
3) N-(5-Phospho-D-ribosyl)anthranilate <=> 1-(2-Carboxyphenylamino)-1-deoxy-D-ribulose 5-phosphate (R03509, EC 5.3.1.24). Catalysed by indole-3-glycerol phosphate synthase / phosphoribosylanthranilate isomerase: H650_01850.
4) 1-(2-Carboxyphenylamino)-1-deoxy-D-ribulose 5-phosphate <=> Indoleglycerol phosphate. 1-(2-Carboxyphenylamino)-1-deoxy-D-ribulose 5-phosphate <=> Indoleglycerol phosphate + CO2 + H2O (R03508, EC 4.1.1.48). Catalysed by indole-3-glycerol phosphate synthase / phosphoribosylanthranilate isomerase: H650_01850.
5) Indoleglycerol phosphate <=> L-Tryptophan. L-Serine + Indoleglycerol phosphate <=> L-Tryptophan + D-Glyceraldehyde 3-phosphate + H2O (R02722, EC 4.2.1.20). Catalysed by tryptophan synthase alpha chain: H650_01840; tryptophan synthase beta chain: H650_01845.

## Glyoxylate cycle (module M00012, complete in this genome)
1) Acetyl-CoA + Oxaloacetate <=> Citrate. Citrate + CoA <=> Acetyl-CoA + H2O + Oxaloacetate (R00351, EC 2.3.3.1). Catalysed by citrate synthase: gltA (H650_22310).
2) Citrate <=> cis-Aconitate. Citrate <=> cis-Aconitate + H2O (R01325, EC 4.2.1.3). Catalysed by aconitate hydratase: H650_01920; aconitate hydratase 2 / 2-methylisocitrate dehydratase: H650_19430.
3) cis-Aconitate <=> Isocitrate. Isocitrate <=> cis-Aconitate + H2O (R01900, EC 4.2.1.3). Catalysed by aconitate hydratase: H650_01920; aconitate hydratase 2 / 2-methylisocitrate dehydratase: H650_19430.
4) Isocitrate <=> Glyoxylate. Isocitrate <=> Succinate + Glyoxylate (R00479, EC 4.1.3.1). Catalysed by isocitrate/methylisocitrate lyase: H650_16660.
5) Acetyl-CoA + Glyoxylate <=> (S)-Malate. (S)-Malate + CoA <=> Acetyl-CoA + H2O + Glyoxylate (R00472, EC 2.3.3.9). Catalysed by malate synthase: H650_16655.
6) (S)-Malate <=> Oxaloacetate. (S)-Malate + NAD+ <=> Oxaloacetate + NADH + H+ (R00342, EC 1.1.1.37). Catalysed by malate dehydrogenase: H650_12645.

## Threonine biosynthesis, aspartate => homoserine => threonine (module M00018, complete in this genome)
1) L-Aspartate <=> 4-Phospho-L-aspartate. ATP + L-Aspartate <=> ADP + 4-Phospho-L-aspartate (R00480, EC 2.7.2.4). Catalysed by aspartate kinase: H650_03045, H650_16755; bifunctional aspartokinase / homoserine dehydrogenase 1: thrA (H650_18945); bifunctional aspartokinase / homoserine dehydrogenase 2: metL (H650_15820).
2) 4-Phospho-L-aspartate <=> L-Aspartate 4-semialdehyde. L-Aspartate 4-semialdehyde + Orthophosphate + NADP+ <=> 4-Phospho-L-aspartate + NADPH + H+ (R02291, EC 1.2.1.11). Catalysed by aspartate-semialdehyde dehydrogenase: H650_13535.
3) L-Aspartate 4-semialdehyde <=> L-Homoserine. L-Homoserine + NAD+ <=> L-Aspartate 4-semialdehyde + NADH + H+ (R01773, EC 1.1.1.3). Catalysed by bifunctional aspartokinase / homoserine dehydrogenase 1: thrA; bifunctional aspartokinase / homoserine dehydrogenase 2: metL. Alternatively: L-Homoserine + NADP+ <=> L-Aspartate 4-semialdehyde + NADPH + H+ (R01775, EC 1.1.1.3). Catalysed by bifunctional aspartokinase / homoserine dehydrogenase 1: thrA; bifunctional aspartokinase / homoserine dehydrogenase 2: metL.
4) L-Homoserine <=> O-Phospho-L-homoserine. ATP + L-Homoserine <=> ADP + O-Phospho-L-homoserine (R01771, EC 2.7.1.39). Catalysed by homoserine kinase: H650_18950.
5) O-Phospho-L-homoserine <=> L-Threonine. O-Phospho-L-homoserine + H2O <=> L-Threonine + Orthophosphate (R01466, EC 4.2.3.1). Catalysed by threonine synthase: H650_18955.

## Trehalose biosynthesis, D-glucose-1P => trehalose (module M00565, complete in this genome)
1) D-Glucose 1-phosphate <=> ADP-glucose. ATP + D-Glucose 1-phosphate <=> Diphosphate + ADP-glucose (R00948, EC 2.7.7.27). Catalysed by glucose-1-phosphate adenylyltransferase: glgC (H650_13520).
2) ADP-glucose <=> Amylose. ADP-glucose + Amylose <=> ADP + Amylose (R02421, EC 2.4.1.21). Catalysed by starch synthase: glgA (H650_13515).
3) Amylose <=> Starch (R02110, EC 2.4.1.18). Catalysed by 1,4-alpha-glucan branching enzyme: H650_13530.
4) Starch <=> Maltodextrin. Starch + n H2O <=> (n+1) Maltodextrin (R11261, EC 3.2.1.68). Catalysed by isoamylase: H650_03145.
5) Maltodextrin <=> 1-alpha-D-[(1->4)-alpha-D-Glucosyl](n-1)-alpha-D-glucopyranoside (R01824, EC 5.4.99.15). Catalysed by (1->4)-alpha-D-glucan 1-alpha-D-glucosylmutase: H650_03150.
6) 1-alpha-D-[(1->4)-alpha-D-Glucosyl](n-1)-alpha-D-glucopyranoside <=> alpha,alpha-Trehalose. 1-alpha-D-[(1->4)-alpha-D-Glucosyl](n-1)-alpha-D-glucopyranoside + H2O <=> alpha,alpha-Trehalose + Maltodextrin (R11256, EC 3.2.1.141). Catalysed by maltooligosyltrehalose trehalohydrolase: H650_03155.
